Cardiolipin Biosynthesis CL(i-15:0/i-16:0/i-17:0/i-18:0) (PW604507)

Organism: Bos taurus
Category: Metabolic
Propagated by homology from PW466088

Summary:
Cardiolipin (CL) is an important component of the inner mitochondrial membrane where it constitutes about 20% of the total lipid composition. It is essential for the optimal function of numerous enzymes that are involved in mitochondrial energy metabolism (Wikipedia). Cardiolipin biosynthesis occurs mainly in the mitochondria, but there also exists an alternative synthesis route for CDP-diacylglycerol that takes place in the endoplasmic reticulum. This second route may supplement this pathway. All membrane-localized enzymes are coloured dark green in the image. First, dihydroxyacetone phosphate (or glycerone phosphate) from glycolysis is used by the cytosolic enzyme glycerol-3-phosphate dehydrogenase [NAD(+)] to synthesize sn-glycerol 3-phosphate. Second, the mitochondrial outer membrane enzyme glycerol-3-phosphate acyltransferase esterifies an acyl-group to the sn-1 position of sn-glycerol 3-phosphate to form 1-acyl-sn-glycerol 3-phosphate (lysophosphatidic acid or LPA). Third, the enzyme 1-acyl-sn-glycerol-3-phosphate acyltransferase converts LPA into phosphatidic acid (PA or 1,2-diacyl-sn-glycerol 3-phosphate) by esterifying an acyl-group to the sn-2 position of the glycerol backbone. PA is then transferred to the inner mitochondrial membrane to continue cardiolipin synthesis. Fourth, magnesium-dependent phosphatidate cytidylyltransferase catalyzes the conversion of PA into CDP-diacylglycerol. Fifth, CDP-diacylglycerol--glycerol-3-phosphate 3-phosphatidyltransferase synthesizes phosphatidylglycerophosphate (PGP). Sixth, phosphatidylglycerophosphatase and protein-tyrosine phosphatase dephosphorylates PGP to form phosphatidylglycerol (PG). Last, cardiolipin synthase catalyzes the synthesis of cardiolipin by transferring a phosphatidyl group from a second CDP-diacylglycerol to PG. It requires a divalent metal cation cofactor.

Proteins:
Glycerol-3-phosphate dehydrogenase [NAD(+)], cytoplasmic (GPD1, Q5EA88); Glycerol-3-phosphate dehydrogenase [NAD(+)], cytoplasmic (GPD1, Q2HJE6); Phosphatidate cytidylyltransferase 2 (CDS2, A0JNC1); CDP-diacylglycerol--glycerol-3-phosphate 3-phosphatidyltransferase, mitochondrial (PGS1, Q2KJ28); Glycerol-3-phosphate acyltransferase; 1-Acyl-sn-glycerol-3-phosphate acyltransferase epsilon; Phosphatidylglycerophosphatase and protein-tyrosine phosphatase 1; Cardiolipin synthase

Genes in the diagram:
GPAM, AGPAT4, PTPMT1, CRLS1

Metabolites:
CDP-DG(i-15:0/i-16:0); CDP-DG(i-17:0/i-18:0); Coenzyme A; Cytidine monophosphate; Cytidine triphosphate; Dihydroxyacetone phosphate; Glycerol 3-phosphate; Hydrogen Ion; Isohexadecanoyl-CoA; Isopentadecanoyl-CoA; LysoPA(i-15:0/0:0); NAD; NADH; PG(16:0/16:0); Phosphate; Pyrophosphate; Water

Reactions among these elements:
1. Dihydroxyacetone phosphate + NADH => Glycerol 3-phosphate + NAD; catalyst: Glycerol-3-phosphate dehydrogenase [NAD(+)], cytoplasmic (GPD1)
2. Isopentadecanoyl-CoA + Glycerol 3-phosphate => Coenzyme A + LysoPA(i-15:0/0:0); catalyst: Glycerol-3-phosphate acyltransferase